Transport in Collinsella stercoris (metagenomic species pangenome msp_0999)
Subsystem of Gut microbiome atlas model msp_0999, a genome-scale metabolic model of Collinsella stercoris (metagenomic species pangenome msp_0999). It holds 143 reactions.
The model file names no subsystems; reactions are grouped by the subsystem or pathway that their identifiers have in BiGG, VMH, KEGG or MetaCyc, so a group may be only a fragment of its pathway.

reaction | equation | compartment | EC | gene rule | PMID
t_Cl | Cl- [boundary] <=> Cl- [cytosol] | several | - | - | -
t_Sulfate | Sulfate [boundary] <=> Sulfate [cytosol] | several | - | - | -
t_Cu2+ | Cu2+ [boundary] <=> Cu2+ [cytosol] | several | - | - | -
t_Mg | Mg [boundary] <=> Mg [cytosol] | several | - | - | -
t_Ca2+ | Ca2+ [boundary] <=> Ca2+ [cytosol] | several | - | - | -
t_NH3 | NH3 [boundary] <=> NH3 [cytosol] | several | - | - | -
t_H2O | H2O [boundary] <=> H2O [cytosol] | several | - | - | -
t_Biomass | Biomass [boundary] <=> Biomass [cytosol] | several | - | - | -
t_D-Lactate | D-Lactate [boundary] <=> D-Lactate [cytosol] | several | - | - | -
t_Ethanol | Ethanol [boundary] <=> Ethanol [cytosol] | several | - | - | -
t_Formate | Formate [boundary] <=> Formate [cytosol] | several | - | - | -
t_L-Lactate | L-Lactate [boundary] <=> L-Lactate [cytosol] | several | - | - | -
t_Phosphate | Phosphate [boundary] <=> Phosphate [cytosol] | several | - | - | -
t_Propionate | Propionate [boundary] <=> Propionate [cytosol] | several | - | - | -
t_O2 | O2 [boundary] <=> O2 [cytosol] | several | - | - | -
t_D-Glucose | D-Glucose [boundary] <=> D-Glucose [cytosol] | several | - | - | -
t_CO2 | CO2 [boundary] <=> CO2 [cytosol] | several | - | - | -
t_Acetate | Acetate [boundary] <=> Acetate [cytosol] | several | - | - | -
t_Succinate | Succinate [boundary] <=> Succinate [cytosol] | several | - | - | -
t_(S,S)-2,3-Butanediol | (S,S)-2,3-Butanediol [boundary] <=> (S,S)-2,3-Butanediol [cytosol] | several | - | - | -
t_BDOH | BDOH [boundary] <=> BDOH [cytosol] | several | - | - | -
t_H2S | H2S [boundary] <=> H2S [cytosol] | several | - | - | -
t_Fe2 | Fe2+ [boundary] <=> Fe2+ [cytosol] | several | - | - | -
t_fe3 | fe3 [boundary] <=> fe3 [cytosol] | several | - | - | -
t_Acetaldehyde | Acetaldehyde [boundary] <=> Acetaldehyde [cytosol] | several | - | - | -
t_Adenosine | Adenosine [boundary] <=> Adenosine [cytosol] | several | - | - | -
t_AMP | AMP [boundary] <=> AMP [cytosol] | several | - | - | -
t_Amylotriose | Amylotriose [boundary] <=> Amylotriose [cytosol] | several | - | - | -
t_Cytosine | Cytosine [boundary] <=> Cytosine [cytosol] | several | - | - | -
t_DAlanine | D-Alanine [boundary] <=> D-Alanine [cytosol] | several | - | - | -
t_Deoxyadenosine | Deoxyadenosine [boundary] <=> Deoxyadenosine [cytosol] | several | - | - | -
t_Deoxyguanosine | Deoxyguanosine [boundary] <=> Deoxyguanosine [cytosol] | several | - | - | -
t_Deoxyinosine | Deoxyinosine [boundary] <=> Deoxyinosine [cytosol] | several | - | - | -
t_Deoxyuridine | Deoxyuridine [boundary] <=> Deoxyuridine [cytosol] | several | - | - | -
t_DRibose | D-Ribose [boundary] <=> D-Ribose [cytosol] | several | - | - | -
t_DSerine | D-Serine [boundary] <=> D-Serine [cytosol] | several | - | - | -
t_Glycerol | Glycerol [boundary] <=> Glycerol [cytosol] | several | - | - | -
t_GSH | GSH [boundary] <=> GSH [cytosol] | several | - | - | -
t_Guanine | Guanine [boundary] <=> Guanine [cytosol] | several | - | - | -
t_H2S2O3 | H2S2O3 [boundary] <=> H2S2O3 [cytosol] | several | - | - | -
t_Heme | Heme [boundary] <=> Heme [cytosol] | several | - | - | -
t_Homocysteine | Homocysteine [boundary] <=> Homocysteine [cytosol] | several | - | - | -
t_HYXN | HYXN [boundary] <=> HYXN [cytosol] | several | - | - | -
t_Inosine | Inosine [boundary] <=> Inosine [cytosol] | several | - | - | -
t_LACT | LACT [boundary] <=> LACT [cytosol] | several | - | - | -
t_LAlanine | L-Alanine [boundary] <=> L-Alanine [cytosol] | several | - | - | -
t_LArabinose | L-Arabinose [boundary] <=> L-Arabinose [cytosol] | several | - | - | -
t_LArginine | L-Arginine [boundary] <=> L-Arginine [cytosol] | several | - | - | -
t_LAsparagine | L-Asparagine [boundary] <=> L-Asparagine [cytosol] | several | - | - | -
t_LAspartate | L-Aspartate [boundary] <=> L-Aspartate [cytosol] | several | - | - | -
t_LCysteine | L-Cysteine [boundary] <=> L-Cysteine [cytosol] | several | - | - | -
t_LGlutamate | L-Glutamate [boundary] <=> L-Glutamate [cytosol] | several | - | - | -
t_LGlutamine | L-Glutamine [boundary] <=> L-Glutamine [cytosol] | several | - | - | -
t_LHistidine | L-Histidine [boundary] <=> L-Histidine [cytosol] | several | - | - | -
t_LIsoleucine | L-Isoleucine [boundary] <=> L-Isoleucine [cytosol] | several | - | - | -
t_LLeucine | L-Leucine [boundary] <=> L-Leucine [cytosol] | several | - | - | -
t_LLysine | L-Lysine [boundary] <=> L-Lysine [cytosol] | several | - | - | -
t_LMethionine | L-Methionine [boundary] <=> L-Methionine [cytosol] | several | - | - | -
t_LPhenylalanine | L-Phenylalanine [boundary] <=> L-Phenylalanine [cytosol] | several | - | - | -
t_LThreonine | L-Threonine [boundary] <=> L-Threonine [cytosol] | several | - | - | -
t_LTryptophan | L-Tryptophan [boundary] <=> L-Tryptophan [cytosol] | several | - | - | -
t_LTyrosine | L-Tyrosine [boundary] <=> L-Tyrosine [cytosol] | several | - | - | -
t_LValine | L-Valine [boundary] <=> L-Valine [cytosol] | several | - | - | -
t_Maltose | Maltose [boundary] <=> Maltose [cytosol] | several | - | - | -
t_Niacin | Niacin [boundary] <=> Niacin [cytosol] | several | - | - | -
t_Ornithine | Ornithine [boundary] <=> Ornithine [cytosol] | several | - | - | -
t_PPi | PPi [boundary] <=> PPi [cytosol] | several | - | - | -
t_Pyridoxol | Pyridoxol [boundary] <=> Pyridoxol [cytosol] | several | - | - | -
t_XAN | XAN [boundary] <=> XAN [cytosol] | several | - | - | -
t_5Deoxyadenosine | 5'-Deoxyadenosine [boundary] <=> 5'-Deoxyadenosine [cytosol] | several | - | - | -
t_Acetoacetate | Acetoacetate [boundary] <=> Acetoacetate [cytosol] | several | - | - | -
t_Citrate | Citrate [boundary] <=> Citrate [cytosol] | several | - | - | -
t_CysGly | Cys-Gly [boundary] <=> Cys-Gly [cytosol] | several | - | - | -
t_Glycine | Glycine [boundary] <=> Glycine [cytosol] | several | - | - | -
t_Glycolaldehyde | Glycolaldehyde [boundary] <=> Glycolaldehyde [cytosol] | several | - | - | -
t_LProline | L-Proline [boundary] <=> L-Proline [cytosol] | several | - | - | -
t_Maltohexaose | Maltohexaose [boundary] <=> Maltohexaose [cytosol] | several | - | - | -
t_Methanol | Methanol [boundary] <=> Methanol [cytosol] | several | - | - | -
t_NAcetylDglucosamine | N-Acetyl-D-glucosamine [boundary] <=> N-Acetyl-D-glucosamine [cytosol] | several | - | - | -
t_PM | PM [boundary] <=> PM [cytosol] | several | - | - | -
t_Putrescine | Putrescine [boundary] <=> Putrescine [cytosol] | several | - | - | -
t_Pyridoxal | Pyridoxal [boundary] <=> Pyridoxal [cytosol] | several | - | - | -
t_Riboflavin | Riboflavin [boundary] <=> Riboflavin [cytosol] | several | - | - | -
t_Spermidine | Spermidine [boundary] <=> Spermidine [cytosol] | several | - | - | -
t_Sucrose | Sucrose [boundary] <=> Sucrose [cytosol] | several | - | - | -
t_Thiamin | Thiamin [boundary] <=> Thiamin [cytosol] | several | - | - | -
t_Thyminose | Thyminose [boundary] <=> Thyminose [cytosol] | several | - | - | -
t_Tryptamine | Tryptamine [boundary] <=> Tryptamine [cytosol] | several | - | - | -
t_Tyramine | Tyramine [boundary] <=> Tyramine [cytosol] | several | - | - | -
t_Uracil | Uracil [boundary] <=> Uracil [cytosol] | several | - | - | -
t_Mn2+ | Mn2+ [boundary] <=> Mn2+ [cytosol] | several | - | - | -
t_Formaldehyde | Formaldehyde [boundary] <=> Formaldehyde [cytosol] | several | - | - | -
t_Fumarate | Fumarate [boundary] <=> Fumarate [cytosol] | several | - | - | -
t_Oxidized glutathione | Oxidized glutathione [boundary] <=> Oxidized glutathione [cytosol] | several | - | - | -
t_Adenine | Adenine [boundary] <=> Adenine [cytosol] | several | - | - | -
t_Nicotinamide | Nicotinamide [boundary] <=> Nicotinamide [cytosol] | several | - | - | -
t_4-Hydroxybenzoate | 4-Hydroxybenzoate [boundary] <=> 4-Hydroxybenzoate [cytosol] | several | - | - | -
t_Co2+ | Co2+ [boundary] <=> Co2+ [cytosol] | several | - | - | -
t_D-Glutamate | D-Glutamate [boundary] <=> D-Glutamate [cytosol] | several | - | - | -
t_Chorismate | Chorismate [boundary] <=> Chorismate [cytosol] | several | - | - | -
t_Folate | Folate [boundary] <=> Folate [cytosol] | several | - | - | -
t_Siroheme | Siroheme [boundary] <=> Siroheme [cytosol] | several | - | - | -
t_Selenate | Selenate [boundary] <=> Selenate [cytosol] | several | - | - | -
t_Menaquinone 7 | Menaquinone 7 [boundary] <=> Menaquinone 7 [cytosol] | several | - | - | -
rxn13727: NADH dehydrogenase (menaquinone-7 & 4 protons) | NADH [cytosol] + 5 H+ [cytosol] + Menaquinone 7 [cytosol] => NAD [cytosol] + mql7 [cytosol] + 4 H+ [extracellularC] | several | 1.6.5.3 | - | -
rxn12665: NADH dehydrogenase (Menaquinone 7 & 2 protons) | NADH [cytosol] + 3 H+ [cytosol] + Menaquinone 7 [cytosol] => NAD [cytosol] + mql7 [cytosol] + 2 H+ [extracellularC] | several | - | - | -
t_2-Demethylmenaquinone 8 | 2-Demethylmenaquinone 8 [boundary] <=> 2-Demethylmenaquinone 8 [cytosol] | several | - | - | -
rxn08974: NADH dehydrogenase (demethylmenaquinone-8 & 3 protons) (periplasm) | NADH [cytosol] + 2-Demethylmenaquinone 8 [cytosol] + H+ [extracellularC] => NAD [cytosol] + 2-Demethylmenaquinol 8 [cytosol] | several | 1.6.5.3 | - | -
rxn10124: NADH dehydrogenase (demethylmenaquinone-8 & 2.8 protons) | NADH [cytosol] + 3.8 H+ [cytosol] + 2-Demethylmenaquinone 8 [cytosol] => NAD [cytosol] + 2-Demethylmenaquinol 8 [cytosol] + 2.8 H+ [extracellularC] | several | 1.6.5.3 | - | -
t_Menaquinone 8 | Menaquinone 8 [boundary] <=> Menaquinone 8 [cytosol] | several | - | - | -
rxn08973: NADH dehydrogenase (menaquinone-8 & 3 protons) (periplasm) | NADH [cytosol] + 4 H+ [cytosol] + Menaquinone 8 [cytosol] => NAD [cytosol] + Menaquinol 8 [cytosol] + 3 H+ [extracellularC] | several | 1.6.5.3 | - | -
rxn10123: NADH dehydrogenase (menaquinone-8 & 2 protons) | NADH [cytosol] + 3 H+ [cytosol] + Menaquinone 8 [cytosol] => NAD [cytosol] + Menaquinol 8 [cytosol] + 2 H+ [extracellularC] | several | 1.6.5.3 | - | -
t_Ubiquinone-8 | Ubiquinone-8 [boundary] <=> Ubiquinone-8 [cytosol] | several | - | - | -
t_2-Oxobutyrate | 2-Oxobutyrate [boundary] <=> 2-Oxobutyrate [cytosol] | several | - | - | -
t_3MOP | 3MOP [boundary] <=> 3MOP [cytosol] | several | - | - | -
t_ABEE | ABEE [boundary] <=> ABEE [cytosol] | several | - | - | -
t_Glycerol-3-phosphate | Glycerol-3-phosphate [boundary] <=> Glycerol-3-phosphate [cytosol] | several | - | - | -
t_H+ | H+ [boundary] <=> H+ [cytosol] | several | - | - | -
t_indol | indol [boundary] <=> indol [cytosol] | several | - | - | -
t_Nicotinamide ribonucleotide | Nicotinamide ribonucleotide [boundary] <=> Nicotinamide ribonucleotide [cytosol] | several | - | - | -
t_PAN | PAN [boundary] <=> PAN [cytosol] | several | - | - | -
t_Pyridoxal phosphate | Pyridoxal phosphate [boundary] <=> Pyridoxal phosphate [cytosol] | several | - | - | -
t_Zn2+ | Zn2+ [boundary] <=> Zn2+ [cytosol] | several | - | - | -
t_1,2-Diacyl-sn-glycerol dioctadecanoyl | 1,2-Diacyl-sn-glycerol dioctadecanoyl [boundary] <=> 1,2-Diacyl-sn-glycerol dioctadecanoyl [cytosol] | several | - | - | -
t_meso-2,6-Diaminopimelate | meso-2,6-Diaminopimelate [boundary] <=> meso-2,6-Diaminopimelate [cytosol] | several | - | - | -
t_L-Serine | L-Serine [boundary] <=> L-Serine [cytosol] | several | - | - | -
t_D-Fructose | D-Fructose [boundary] <=> D-Fructose [cytosol] | several | - | - | -
t_D-Mannose | D-Mannose [boundary] <=> D-Mannose [cytosol] | several | - | - | -
t_beta D-Galactose | beta D-Galactose [boundary] <=> beta D-Galactose [cytosol] | several | - | - | -
t_Arabinan | Arabinan [boundary] <=> Arabinan [cytosol] | several | - | - | -
t_Starch | Starch [boundary] <=> Starch [cytosol] | several | - | - | -
t_octanoate | octanoate [boundary] <=> octanoate [cytosol] | several | - | - | -
t_Melibiose | Melibiose [boundary] <=> Melibiose [cytosol] | several | - | - | -
t_Amylose | Amylose [boundary] <=> Amylose [cytosol] | several | - | - | -
t_Raffinose_Melitose | Melitose [boundary] <=> Melitose [cytosol] | several | - | - | -
t_Isovaleric_acid | Isovaleric acid [boundary] <=> Isovaleric acid [cytosol] | several | - | - | -
t_H2O2 | H2O2 [boundary] <=> H2O2 [cytosol] | several | - | - | -
rxn08972: NADH dehydrogenase (ubiquinone-8 & 3 protons) (periplasm) | NADH [cytosol] + 4 H+ [cytosol] + Ubiquinone-8 [cytosol] => NAD [cytosol] + Ubiquinol-8 [cytosol] + 3 H+ [extracellularC] | several | 1.6.5.3 | - | -
rxn06111: NADH:ubiquinone oxidoreductase | QH2 [cytosol] => Q [cytosol] + 2 H+ [extracellularC] | several | 1.6.5.3, 1.6.99.3 | - | -
rxn13726: NADH dehydrogenase (ubiquinone-8 & 4 protons) | NADH [cytosol] + 5 H+ [cytosol] + Ubiquinone-8 [cytosol] => NAD [cytosol] + Ubiquinol-8 [cytosol] + 4 H+ [extracellularC] | several | 1.6.5.3 | - | -
rxn13729: NADH dehydrogenase (methylmenaquinone-7 & 4 protons) | NADH [cytosol] + 5 H+ [cytosol] + methylmenaquinone 7 [cytosol] => NAD [cytosol] + methymenaquinol 7 [cytosol] + 4 H+ [extracellularC] | several | 1.6.5.3 | - | -
rxn10122: NADH dehydrogenase (ubiquinone-8 & 3.5 protons) | NADH [cytosol] + 4.5 H+ [cytosol] + Ubiquinone-8 [cytosol] => NAD [cytosol] + Ubiquinol-8 [cytosol] + 3.5 H+ [extracellularC] | several | 1.6.5.3 | - | -
t_Sulfite | Sulfite [boundary] <=> Sulfite [cytosol] | several | - | - | -